Anaplerotic Reactions in an organism or community that the file does not name
Subsystem of bg11-EX_photon_e:127.48-EX_fe2_e:6.61eminus05-EX_fe3_e:6.02eminus05-deletion_IsiA_24h_30Context_Model (extrevaro/e-merlin), a genome-scale metabolic model of an organism or community that the file does not name. It holds 3 reactions and 3 genes.
The model file names no subsystems; reactions are grouped by the subsystem or pathway that their identifiers have in BiGG, VMH, KEGG or MetaCyc, so a group may be only a fragment of its pathway.

- NADP+ + L-Malate => NADPH + CO2 + Pyruvate in the cytosol. Malic enzyme (NADP) (EC 1.1.1.40), encoded by SGL_RS02305.
- H2O + Diphosphate => H+ + 2 Phosphate in the cytosol. Inorganic diphosphatase (EC 3.6.1.1), encoded by SGL_RS11485.
- H2O + CO2 + Phosphoenolpyruvate => H+ + Phosphate + Oxaloacetate in the cytosol. Phosphoenolpyruvate carboxylase (EC 4.1.1.31), encoded by SGL_RS11290.